KBase model GCF_000007725.1: Pantothenate and CoA biosynthesis
Organism: Buchnera aphidicola str. Bp (Baizongia pistaciae)
11 reactions and 3 genes.
The model file names no subsystems; reactions are grouped by the subsystem or pathway that their identifiers have in BiGG, VMH, KEGG or MetaCyc, so a group may be only a fragment of its pathway.

1. CoA:apo-[acyl-carrier-protein] pantetheinephosphotransferase, EC 2.7.8.-, 2.7.8.7
   CoA + apo-ACP ⇌ Adenosine 3-5-bisphosphate + ACP  (cytosol)
   Genes: BBP_RS01190

2. acyl carrier protein synthase, mitochondrial
   Adenosine 3-5-bisphosphate + 2 H+ + Phosphopantetheine → H2O + CoA  (cytosol)

3. (R)-Pantoate:NADP+ 2-oxidoreductase, EC 1.1.1.169
   NADP + Pantoate ⇌ NADPH + H+ + 2-Dehydropantoate  (cytosol)
   Genes: BBP_RS02720

4. 2,3-Dihydroxy-3-methylbutanoate:NADP+ oxidoreductase (isomerizing), EC 1.1.1.86
   NADPH + H+ + ALCTT ⇌ NADP + 2,3-Dihydroxy-isovalerate  (cytosol)
   Genes: BBP_RS02720

5. 2,3-Dihydroxy-3-methylbutanoate hydro-lyase, EC 4.2.1.9
   2,3-Dihydroxy-isovalerate → H2O + 3-Methyl-2-oxobutanoate  (cytosol)
   Genes: BBP_RS02725

6. 5,10-Methylenetetrahydrofolate:3-methyl-2-oxobutanoate hydroxymethyltransferase, EC 2.1.2.11
   H2O + 3-Methyl-2-oxobutanoate + 5-10-Methylenetetrahydrofolate → Tetrahydrofolate + 2-Dehydropantoate  (cytosol)

7. ATP:pantothenate 4'-phosphotransferase, EC 2.7.1.33
   ATP + PAN → ADP + H+ + 4-phosphopantothenate  (cytosol)

8. (R)-4'-Phosphopantothenate:L-cysteine ligase, EC 6.3.2.5, 6.3.2.51
   ATP + L-Cysteine + 4-phosphopantothenate → PPi + AMP + 2 H+ + (R)-4'-Phosphopantothenoyl-L-cysteine  (cytosol)

9. N-[(R)-4'-Phosphopantothenoyl]-L-cysteine carboxy-lyase, EC 4.1.1.36
   H+ + (R)-4'-Phosphopantothenoyl-L-cysteine → CO2 + Phosphopantetheine  (cytosol)

10. ATP:pantetheine-4'-phosphate adenylyltransferase, EC 2.7.7.3
   ATP + Phosphopantetheine → PPi + Dephospho-CoA  (cytosol)

11. ATP:dephospho-CoA 3'-phosphotransferase, EC 2.7.1.24
   ATP + Dephospho-CoA → ADP + CoA + H+  (cytosol)

Genes: BBP_RS02725, BBP_RS01190, BBP_RS02720